One subsystem of P1_B12 (Mvgnu/glyclact), a genome-scale metabolic model of an organism or community that the file does not name: 29 reactions and 1 gene.
The model file names no subsystems; reactions are grouped by the subsystem or pathway that their identifiers have in BiGG, VMH, KEGG or MetaCyc, so a group may be only a fragment of its pathway.

reaction | equation | compartment | EC | gene rule | PMID
MNXR19104 | Chsterol c + NAD+ => Cholest-4-en-3-one + H+ + NADH | cytosol | - | BKBDPBAP_02745 | -
MNXR19061 | Cholest-4-en-3-one + NADH + O2 => H+ + H2O + 26-Hydroxycholest-4-en-3-one + NAD+ | cytosol | - | - | -
CYP2 | 26-Hydroxycholest-4-en-3-one + NAD+ => H+ + NADH + 26-Oxocholest-4-en-3-one | cytosol | - | - | -
CYP3 | H+ + NADH + O2 + 26-Oxocholest-4-en-3-one => 26-Carboxycholest-4-en-3-one + H2O + NAD+ | cytosol | - | - | -
MNXR86378 | ATP + 26-Carboxycholest-4-en-3-one + CoA + 3 H+ => ADP + CoA-cholest-4-en-3-one C8 side chain + Phosphate | cytosol | - | - | -
MNXR87732 | CoA-cholest-4-en-3-one C8 side chain + FAD => CoA-24-ene-cholest-4-en-3-one C8 side chain + FADH2 | cytosol | - | - | -
ECHA191 | CoA-24-ene-cholest-4-en-3-one C8 side chain + H2O <=> CoA-24-hydroxy-cholest-4-en-3-one C8 side chain | cytosol | - | - | -
FADB2 | CoA-24-hydroxy-cholest-4-en-3-one C8 side chain + NAD+ => H+ + NADH + CoA-24-one-cholest-4-en-3-one C8 side chain | cytosol | - | - | -
MNXR76950 | CoA + CoA-24-one-cholest-4-en-3-one C8 side chain => CoA-cholest-4-en-3-one C5 side chain + Propanoyl-CoA | cytosol | - | - | -
MNXR87732 | CoA-cholest-4-en-3-one C5 side chain + FAD => CoA-22-ene-cholest-4-en-3-one C5 side chain + FADH2 | cytosol | - | - | -
ECHA192 | CoA-22-ene-cholest-4-en-3-one C5 side chain + H2O <=> CoA-22-hydroxy-cholest-4-en-3-one C5 side chain | cytosol | - | - | -
FADB3 | CoA-22-hydroxy-cholest-4-en-3-one C5 side chain + NAD+ => H+ + NADH + CoA-22-one-cholest-4-en-3-one C5 side chain | cytosol | - | - | -
MNXR22325 | CoA + CoA-22-one-cholest-4-en-3-one C5 side chain => Acetyl-CoA + CoA-cholest-4-en-3-one C3 side chain | cytosol | - | - | -
MNXR87738 | CoA-cholest-4-en-3-one C3 side chain + FAD + H+ => CoA-20-ene-cholest-4-en-3-one C5 side chain + FADH2 | cytosol | - | - | -
ECHA193 | CoA-20-ene-cholest-4-en-3-one C5 side chain + H2O <=> CoA-20-hydroxy-cholest-4-en-3-one C5 side chain | cytosol | - | - | -
MNXR76960 | CoA-20-hydroxy-cholest-4-en-3-one C5 side chain => Androst-4-ene-3,17-dione + 4 H+ + Propanoyl-CoA | cytosol | - | - | -
MNXR85993 | Androst-4-ene-3,17-dione + NAD+ => Androsta-1,4-diene-3,17-dione + H+ + NADH | cytosol | - | - | -
R09860 | Androsta-1,4-diene-3,17-dione + H+ + NADH + O2 => 9alpha-Hydroxyandrosta-1,4-diene-3,17-dione + H2O + NAD+ | cytosol | - | - | -
MNXR19078 | 9alpha-Hydroxyandrosta-1,4-diene-3,17-dione => Secophenol | cytosol | - | - | -
MNXR75761 | Secophenol + Reduced FMN + O2 => 3,4-Dihydroxy-9,10-secoandrosta-1,3,5(10)-triene-9,17-dione + FMN C17H19N4O9P + H2O | cytosol | - | - | -
R04597 | 3,4-Dihydroxy-9,10-secoandrosta-1,3,5(10)-triene-9,17-dione + O2 => 9,10-disecoandrosta-1(10),2-dien-4-oate | cytosol | - | - | -
MNXR76953 | 9,10-disecoandrosta-1(10),2-dien-4-oate + H2O => (2Z,4Z)-2-Hydroxyhexa-2,4-dienoic acid + 3-[(3aS,4S,7aS)-7a-Methyl-1,5-dioxo-octahydro-1H-inden-4-yl]propanoic acid | cytosol | - | - | -
R09960 | H2O + (2Z,4Z)-2-Hydroxyhexa-2,4-dienoic acid => 4-Hydroxy-2-oxohexanoic acid + H+ | cytosol | - | - | -
HIPA | H+ + 3-[(3aS,4S,7aS)-7a-Methyl-1,5-dioxo-octahydro-1H-inden-4-yl]propanoic acid + NADH => 3-[(3aS,4S,7aS)-7a-Methyl-1-hydroxy-5-oxo-octahydro-1H-inden-4-yl]propanoic acid + NAD+ | cytosol | - | - | -
IPDAB | 3-[(3aS,4S,7aS)-7a-Methyl-1-hydroxy-5-oxo-octahydro-1H-inden-4-yl]propanoic acid + ATP + CoA + 3 H+ => 5-hydroxy-3-[(3aS,4S,5R,7aS)-7a-methyl-1,5-dioxo-octahydro-1H-inden-4-yl]propanoyl-CoA + AMP + Diphosphate | cytosol | - | - | -
MNXR87739 | 5-hydroxy-3-[(3aS,4S,5R,7aS)-7a-methyl-1,5-dioxo-octahydro-1H-inden-4-yl]propanoyl-CoA + FAD => FADH2 + (2E)-3-[(3aS,4S,5R,7aS)-5-hydroxy-7a-methyl-1-oxo-octahydro-1H-inden-4-yl]prop-2-enoyl-CoA | cytosol | - | - | -
MNXR84970 | H2O + (2E)-3-[(3aS,4S,5R,7aS)-5-hydroxy-7a-methyl-1-oxo-octahydro-1H-inden-4-yl]prop-2-enoyl-CoA => 3-[(3aS,4S,5R,7aS)-5-hydroxy-7a-methyl-1-oxo-octahydro-1H-inden-4-yl]-3-hydroxypropanoyl-CoA | cytosol | - | - | -
MNXR22345 | 3-[(3aS,4S,5R,7aS)-5-hydroxy-7a-methyl-1-oxo-octahydro-1H-inden-4-yl]-3-hydroxypropanoyl-CoA + NAD+ => H+ + 3-[(3aS,4S,5R,7aS)-5-hydroxy-7a-methyl-1-oxo-octahydro-1H-inden-4-yl]-3-oxopropanoyl-CoA + NADH | cytosol | - | - | -
HIAA | H2O + 3-[(3aS,4S,5R,7aS)-5-hydroxy-7a-methyl-1-oxo-octahydro-1H-inden-4-yl]-3-oxopropanoyl-CoA => Acetyl-CoA + 3-[(3aS,4S,5R,7aS)-5-hydroxy-7a-methyl-1-oxo-octahydro-1H-indene-4-carboxylate | cytosol | - | - | -

Subsystem: Cholesterol degradation